One subsystem of Path2Models BMID000000140861, a genome-scale metabolic model of Synechocystis sp. PCC 6803 substr. GT-I: 16 reactions and 13 genes.
The model assigns no subsystems; reactions are grouped by the KEGG pathway of their KEGG reaction, so a group may be only a fragment of its pathway. Arrows are two-way because the pipeline did not curate directions.

1. Biotinyl-5'-AMP:apo-[carboxylase] ligase (AMP-forming), EC 6.3.4.10, 6.3.4.11, 6.3.4.15, 6.3.4.9
   H(+) + AMP + Holo-[carboxylase] <-> biotinyl-5'-AMP + Apo-[carboxylase]  (intracellular)
   Genes: SYNGTI_0255
   KEGG R05145

2. biotin:CoA ligase (AMP-forming), EC 6.2.1.11, 6.3.4.10, 6.3.4.11, 6.3.4.15, 6.3.4.9
   H(+) + ATP + biotin <-> diphosphate(3-) + biotinyl-5'-AMP  (intracellular)
   Genes: SYNGTI_0255
   KEGG R01074

3. 6-Carboxyhyxanoate:CoA ligase (AMP-forming), EC 6.2.1.14
   diphosphate(3-) + AMP + pimeloyl-CoA(5-) <-> CoA + pimelate(2-) + ATP  (intracellular)
   Genes: MetaCyc_GJOT_2546_MONOMER
   KEGG R03209

4. dethiobiotin:sulfur sulfurtransferase, EC 2.8.1.6
   2 H(+) + dethiobiotin(1-) + 2 S-adenosyl-L-methionine + 2 e(-) + a sulfur acceptor <-> biotin + 2 5'-deoxyadenosine + 2 L-methionine zwitterion  (intracellular)
   Genes: SYNGTI_1004
   KEGG R01078

5. 7,8-Diaminononanoate:carbon-dioxide cyclo-ligase, EC 6.3.3.3
   3 H(+) + dethiobiotin(1-) + ADP + phosphate <-> 7,8-diaminononanoate cation + CO(2) + ATP  (intracellular)
   Genes: SYNGTI_2642 or MetaCyc_GJOT_2688_MONOMER
   KEGG R03182

6. 6-Carboxyhexanoyl-CoA:L-alanine C-carboxyhexanoyltransferase (decarboxylating), EC 2.3.1.47
   H(+) + L-alanine zwitterion + pimeloyl-CoA(5-) <-> 8-amino-7-oxononanoic acid zwitterion + CoA + CO(2)  (intracellular)
   Genes: SYNGTI_2501 or MetaCyc_GJOT_2546_MONOMER
   KEGG R03210

7. RXN-11484.c, EC 2.3.1.47
   8-amino-7-oxononanoic acid zwitterion + CO(2) + holo-[acyl-carrier protein] <-> Pimelyl-[acyl-carrier protein] + L-alanine zwitterion  (intracellular)
   Genes: SYNGTI_2501
   KEGG R10124

8. S-Adenosyl-L-methionine:8-amino-7-oxononanoate aminotransferase, EC 2.6.1.62
   8-amino-7-oxononanoic acid zwitterion + S-adenosyl-L-methionine <-> 7,8-diaminononanoate cation + S-adenosyl-4-methylthio-2-oxobutanoate  (intracellular)
   Genes: MetaCyc_GJOT_591_MONOMER
   KEGG R03231

9. glutaryl-[acp]-methyl-ester:malonyl-[acyl-carrier protein] C-acyltransferase (decarboxylating), EC 2.3.1.179, 2.3.1.41
   CO(2) + holo-[acyl-carrier protein] + 3-Ketopimeloyl-[acp] methyl ester <-> carboxyacetyl-[acyl-carrier protein] + Glutaryl-[acp] methyl ester  (intracellular)
   Genes: SYNGTI_0737 or SYNGTI_1515
   KEGG R10119

10. glutaryl-[acp]-methyl-ester:NADP+ oxidoreductase, EC 1.3.1.10
   H(+) + NADPH + Enoylglutaryl-[acp] methyl ester <-> NADP(+) + Glutaryl-[acp] methyl ester  (intracellular)
   Genes: SYNGTI_0460
   KEGG R10118

11. 3-hydroxyglutaryl-[acp]-methyl-ester:NADP+ oxidoreductase, EC 1.1.1.100
   H(+) + NADPH + 3-Ketoglutaryl-[acp] methyl ester <-> NADP(+) + 3-Hydroxyglutaryl-[acp] methyl ester  (intracellular)
   Genes: SYNGTI_1040 or SYNGTI_2137
   KEGG R10116

12. 3-hydroxyglutaryl-[acp]-methyl-ester hydro-lyase, EC 4.2.1.59
   H2O + Enoylglutaryl-[acp] methyl ester <-> 3-Hydroxyglutaryl-[acp] methyl ester  (intracellular)
   Genes: SYNGTI_1331
   KEGG R10117

13. 3-hydroxypimeloyl-[acp]-methyl-ester:NADP+ oxidoreductase, EC 1.1.1.100
   H(+) + NADPH + 3-Ketopimeloyl-[acp] methyl ester <-> NADP(+) + 3-Hydroxypimeloyl-[acp] methyl ester  (intracellular)
   Genes: SYNGTI_1040 or SYNGTI_2137
   KEGG R10120

14. 3-hydroxypimeloyl-[acp]-methyl-ester hydro-lyase, EC 4.2.1.59
   H2O + Enoylpimeloyl-[acp] methyl ester <-> 3-Hydroxypimeloyl-[acp] methyl ester  (intracellular)
   Genes: SYNGTI_1331
   KEGG R10121

15. pimelyl-[acyl-carrier protein]-methyl-ester:NADP+ oxidoreductase, EC 1.3.1.10
   H(+) + NADPH + Enoylpimeloyl-[acp] methyl ester <-> Pimelyl-[acyl-carrier protein] methyl ester + NADP(+)  (intracellular)
   Genes: SYNGTI_0460
   KEGG R10122

16. malonyl-[acyl-carrier protein]-methyl-ester:malonyl-[acyl-carrier protein] C-acyltransferase, EC 2.3.1.179, 2.3.1.41
   CO(2) + holo-[acyl-carrier protein] + 3-Ketoglutaryl-[acp] methyl ester <-> carboxyacetyl-[acyl-carrier protein] + Malonyl-[acp] methyl ester  (intracellular)
   Genes: SYNGTI_0737 or SYNGTI_1515
   KEGG R10115

Genes: SYNGTI_0255, SYNGTI_1004, SYNGTI_2642, MetaCyc_GJOT_2688_MONOMER, SYNGTI_2501, MetaCyc_GJOT_2546_MONOMER, SYNGTI_1040, SYNGTI_2137, SYNGTI_1331, SYNGTI_0460, SYNGTI_0737, SYNGTI_1515, MetaCyc_GJOT_591_MONOMER

Subsystem: Biotin metabolism